Pathway: Metabolic pathways - Physcomitrium patens (spreading earthmoss) (part 11 of 13)
KEGG pathway ppp01100
Organism: Physcomitrium patens (spreading earthmoss) (Eukaryotes > Plants > other Land plants > Mosses)
Genes are placed on KEGG's reference pathway by orthology. The organism may not use every step.

Further reactions:
  Phytosphingosine <=> Phytoceramide. Phytoceramide + H2O <=> Fatty acid + Phytosphingosine (R06528, EC 3.5.1.23). Catalysed by neutral ceramidase: 112281329, 112295081.
  N-Acylsphingosine <=> Ceramide 1-phosphate. ATP + N-Acylsphingosine <=> ADP + Ceramide 1-phosphate (R01495, EC 2.7.1.138). Catalysed by ceramide kinase: 112278893, 112291468.
  N-Acylsphingosine <=> Sphingosine. Acyl-CoA + Sphingosine <=> CoA + N-Acylsphingosine (R01496, EC 2.3.1.291). Catalysed by ceramide synthase: 112275510.
  N-Acylsphingosine <=> Glucosylceramide. Glucosylceramide + H2O <=> D-Glucose + N-Acylsphingosine (R01498, EC 3.2.1.45). Catalysed by non-lysosomal glucosylceramidase: 112273264, 112285550.
  S-(Hydroxymethyl)glutathione <=> S-Formylglutathione. S-(Hydroxymethyl)glutathione + NAD+ <=> S-Formylglutathione + NADH + H+ (R06983, EC 1.1.1.284). Catalysed by S-(hydroxymethyl)glutathione dehydrogenase / alcohol dehydrogenase: 112274159, 112290780, 112294548, 112295757.
  S-Formylglutathione <=> Formate. S-Formylglutathione + H2O <=> Formate + Glutathione (R00527, EC 3.1.2.12). Catalysed by S-formylglutathione hydrolase: 112288905.
  (GlcNAc)2 (Man)5 (Asn)1 <=> (GlcNAc)3 (Man)5 (Asn)1. UDP-N-acetyl-D-glucosamine + G00012 <=> UDP + G00013 (R05983, EC 2.4.1.101). Catalysed by alpha-1,3-mannosyl-glycoprotein beta-1,2-N-acetylglucosaminyltransferase: 112275318.
  D-Galacturonate <=> 1-Phospho-alpha-D-galacturonate. ATP + D-Galacturonate <=> ADP + 1-Phospho-alpha-D-galacturonate (R01980, EC 2.7.1.44). Catalysed by galacturonokinase: 112275476.
  Molybdoenzyme molybdenum cofactor <=> Thio-molybdenum cofactor. Molybdoenzyme molybdenum cofactor + L-Cysteine + Reduced acceptor + H+ <=> Thio-molybdenum cofactor + L-Alanine + H2O + Acceptor (R11583, EC 2.8.1.9). Catalysed by molybdenum cofactor sulfurtransferase: 112277529, 112282503, 112283195, 112292332, 112293898.
  Dopamine <=> 3,4-Dihydroxyphenylacetaldehyde. Dopamine + H2O + Oxygen <=> 3,4-Dihydroxyphenylacetaldehyde + Ammonia + Hydrogen peroxide (R04300, EC 1.4.3.21). Catalysed by primary-amine oxidase: 112272914, 112273637, 112276771, 112291389, 112293985.
  Dopamine <=> 3-Methoxytyramine. S-Adenosyl-L-methionine + Dopamine <=> S-Adenosyl-L-homocysteine + 3-Methoxytyramine (R04301, EC 2.1.1.6). Catalysed by catechol O-methyltransferase: 112286593.
  Homovanillate <=> 3,4-Dihydroxyphenylacetate. S-Adenosyl-L-methionine + 3,4-Dihydroxyphenylacetate <=> S-Adenosyl-L-homocysteine + Homovanillate (R03304, EC 2.1.1.6). Catalysed by catechol O-methyltransferase: 112286593.
  gamma-L-Glutamyl-L-cysteine <=> 5-Oxoproline + L-Cysteine (R02743, EC 4.3.2.9). Catalysed by gamma-glutamylcyclotransferase, plant: 112280397, 112281175, 112285362, 112288003, 112289734.
  5-Oxoproline <=> L-Glutamate. ATP + 5-Oxoproline + 2 H2O <=> ADP + Orthophosphate + L-Glutamate (R00251, EC 3.5.2.9). Catalysed by 5-oxoprolinase (ATP-hydrolysing): 112272639.
  Propanoate <=> Propanoyl-CoA. ATP + Propanoate + CoA <=> AMP + Diphosphate + Propanoyl-CoA (R00925, EC 6.2.1.1). Catalysed by acetyl-CoA synthetase: 112273450, 112286963, 112288755.
  D-Tagatose 6-phosphate <=> D-Tagatose 1,6-bisphosphate. D-Tagatose 6-phosphate + ATP <=> D-Tagatose 1,6-bisphosphate + ADP (R03236, EC 2.7.1.11). Catalysed by 6-phosphofructokinase 1: 112273596, 112283154, 112286176, 112286452, 112286560, 112288805, 112291863, 112293526.
  D-Tagatose 6-phosphate <=> D-Tagatose 1,6-bisphosphate. CTP + D-Tagatose 6-phosphate <=> CDP + D-Tagatose 1,6-bisphosphate (R03237, EC 2.7.1.11). Catalysed by 6-phosphofructokinase 1: 112273596, 112283154, 112286176, 112286452, 112286560, 112288805, 112291863, 112293526.
  D-Tagatose 6-phosphate <=> D-Tagatose 1,6-bisphosphate. UTP + D-Tagatose 6-phosphate <=> UDP + D-Tagatose 1,6-bisphosphate (R03238, EC 2.7.1.11). Catalysed by 6-phosphofructokinase 1: 112273596, 112283154, 112286176, 112286452, 112286560, 112288805, 112291863, 112293526.
  D-Tagatose 6-phosphate <=> D-Tagatose 1,6-bisphosphate. ITP + D-Tagatose 6-phosphate <=> IDP + D-Tagatose 1,6-bisphosphate (R03239, EC 2.7.1.11). Catalysed by 6-phosphofructokinase 1: 112273596, 112283154, 112286176, 112286452, 112286560, 112288805, 112291863, 112293526.
  1D-myo-Inositol 1,4-bisphosphate <=> myo-Inositol 4-phosphate. 1D-myo-Inositol 1,4-bisphosphate + H2O <=> myo-Inositol 4-phosphate + Orthophosphate (R03393, EC 3.1.3.57). Catalysed by 3'(2'), 5'-bisphosphate nucleotidase / inositol polyphosphate 1-phosphatase: 112292558.
  myo-Inositol 4-phosphate <=> myo-Inositol. myo-Inositol 4-phosphate + H2O <=> myo-Inositol + Orthophosphate (R01186, EC 3.1.3.25). Catalysed by myo-inositol-1(or 4)-monophosphatase: 112273961, 112274450; inositol-phosphate phosphatase / L-galactose 1-phosphate phosphatase: 112274227, 112275224, 112295845; inositol-phosphate phosphatase / L-galactose 1-phosphate phosphatase / histidinol-phosphatase: 112285229, 112288452, 112291813.
  D-myo-Inositol 1,4,5-trisphosphate <=> 1D-myo-Inositol 1,3,4,5-tetrakisphosphate. 1D-myo-Inositol 1,3,4,5-tetrakisphosphate + H2O <=> D-myo-Inositol 1,4,5-trisphosphate + Orthophosphate (R03434, EC 3.1.3.62). Catalysed by multiple inositol-polyphosphate phosphatase / 2,3-bisphosphoglycerate 3-phosphatase: 112276329, 112285927.
  1D-myo-Inositol 1,3,4,5-tetrakisphosphate <=> 1D-myo-Inositol 1,3,4-trisphosphate. ATP + 1D-myo-Inositol 1,3,4-trisphosphate <=> ADP + 1D-myo-Inositol 1,3,4,5-tetrakisphosphate (R03428, EC 2.7.1.159). Catalysed by inositol-1,3,4-trisphosphate 5/6-kinase / inositol-tetrakisphosphate 1-kinase: 112272933, 112274637, 112289031, 112290042, 112296035; inositol-1,3,4-trisphosphate 5/6-kinase: 112287700.
  D-myo-Inositol 1,4,5-trisphosphate <=> 1D-myo-Inositol 1,4,5,6-tetrakisphosphate. ATP + D-myo-Inositol 1,4,5-trisphosphate <=> ADP + 1D-myo-Inositol 1,4,5,6-tetrakisphosphate (R05800, EC 2.7.1.151). Catalysed by inositol-polyphosphate multikinase: 112287121.
  1D-myo-Inositol 1,4,5,6-tetrakisphosphate <=> 1D-myo-Inositol 1,3,4,5,6-pentakisphosphate. ATP + 1D-myo-Inositol 1,4,5,6-tetrakisphosphate <=> ADP + 1D-myo-Inositol 1,3,4,5,6-pentakisphosphate (R05801, EC 2.7.1.151). Catalysed by inositol-polyphosphate multikinase: 112287121.
  1D-myo-Inositol 3-phosphate <=> myo-Inositol. ATP + myo-Inositol <=> ADP + 1D-myo-Inositol 3-phosphate (R07279, EC 2.7.1.64). Catalysed by 1D-myo-inositol 3-kinase: 112284226, 112289012, 112289526.
  Agmatine <=> N-Carbamoylputrescine. Agmatine + H2O <=> N-Carbamoylputrescine + Ammonia (R01416, EC 3.5.3.12). Catalysed by agmatine deiminase: 112290209, 112291405.
  N-Carbamoylputrescine <=> Putrescine. N-Carbamoylputrescine + H2O <=> Putrescine + CO2 + Ammonia (R01152, EC 3.5.1.53). Catalysed by N-carbamoylputrescine amidase: 112295592.
  4-Aminobutyraldehyde <=> 4-Aminobutanoate. 4-Aminobutyraldehyde + NADP+ + H2O <=> 4-Aminobutanoate + NADPH + H+ (R01986, EC 1.2.1.3). Catalysed by aldehyde dehydrogenase (NAD+): 112274791, 112281305, 112282926, 112286636, 112294761, 112295892; aldehyde dehydrogenase family 7 member A1: 112278756.
  4-Aminobutyraldehyde <=> 4-Aminobutanoate. 4-Aminobutyraldehyde + NAD+ + H2O <=> 4-Aminobutanoate + NADH + H+ (R02549, EC 1.2.1.3). Catalysed by aldehyde dehydrogenase (NAD+): 112274791, 112281305, 112282926, 112286636, 112294761, 112295892; aldehyde dehydrogenase family 7 member A1: 112278756.
  N-Methylputrescine <=> 1-Methylpyrrolinium. N-Methylputrescine + Oxygen + H+ <=> 1-Methylpyrrolinium + Hydrogen peroxide + Ammonia (R04027, EC 1.4.3.21). Catalysed by primary-amine oxidase: 112272914, 112273637, 112276771, 112291389, 112293985.
  Spermidine <=> 1,3-Diaminopropane + 4-Aminobutyraldehyde. Spermidine + Oxygen + H2O <=> 1,3-Diaminopropane + 4-Aminobutyraldehyde + Hydrogen peroxide (R01914, EC 1.5.3.14). Catalysed by polyamine oxidase: 112291465, 112296066.
  Spermidine <=> Putrescine. Spermidine + Oxygen + H2O <=> Putrescine + 3-Aminopropanal + Hydrogen peroxide (R09077, EC 1.5.3.17). Catalysed by polyamine oxidase: 112286660, 112286662, 112292916.
  L-Adrenaline <=> L-Metanephrine. S-Adenosyl-L-methionine + L-Adrenaline <=> S-Adenosyl-L-homocysteine + L-Metanephrine (R02920, EC 2.1.1.6). Catalysed by catechol O-methyltransferase: 112286593.
  3,4-Dihydroxymandelaldehyde <=> 3,4-Dihydroxyphenylethyleneglycol. 3,4-Dihydroxyphenylethyleneglycol + NAD+ <=> 3,4-Dihydroxymandelaldehyde + NADH + H+ (R04880, EC 1.1.1.1). Catalysed by S-(hydroxymethyl)glutathione dehydrogenase / alcohol dehydrogenase: 112274159, 112290780, 112294548, 112295757.
  3,4-Dihydroxyphenylethyleneglycol <=> 3-Methoxy-4-hydroxyphenylethyleneglycol. S-Adenosyl-L-methionine + 3,4-Dihydroxyphenylethyleneglycol <=> S-Adenosyl-L-homocysteine + 3-Methoxy-4-hydroxyphenylethyleneglycol (R04881, EC 2.1.1.6). Catalysed by catechol O-methyltransferase: 112286593.
  3,4-Dihydroxymandelate <=> 3-Methoxy-4-hydroxymandelate. S-Adenosyl-L-methionine + 3,4-Dihydroxymandelate <=> S-Adenosyl-L-homocysteine + 3-Methoxy-4-hydroxymandelate (R04887, EC 2.1.1.6). Catalysed by catechol O-methyltransferase: 112286593.
  L-Noradrenaline <=> L-Normetanephrine. S-Adenosyl-L-methionine + L-Noradrenaline <=> S-Adenosyl-L-homocysteine + L-Normetanephrine (R02534, EC 2.1.1.6). Catalysed by catechol O-methyltransferase: 112286593.
  Creatinine <=> N-Methylhydantoin. Creatinine + H2O <=> N-Methylhydantoin + Ammonia (R02922, EC 3.5.4.21). Catalysed by cytosine/creatinine deaminase: 112276732.
  L-Glutamate 5-semialdehyde <=> L-Glutamate. L-Glutamate 5-semialdehyde + NAD+ + H2O <=> L-Glutamate + NADH + H+ (R00245, EC 1.2.1.88). Catalysed by 1-pyrroline-5-carboxylate dehydrogenase: 112282856.
  3'-Phosphoadenylyl sulfate <=> Adenylyl sulfate. 3'-Phosphoadenylyl sulfate + H2O <=> Adenylyl sulfate + Orthophosphate (R00508, EC 3.1.3.7). Catalysed by 3'(2'), 5'-bisphosphate nucleotidase: 112279279, 112290536, 112291711; 3'(2'), 5'-bisphosphate nucleotidase / inositol polyphosphate 1-phosphatase: 112292558.
  alpha-D-Galactose 1-phosphate <=> UDP-alpha-D-galactose. UTP + alpha-D-Galactose 1-phosphate <=> Diphosphate + UDP-alpha-D-galactose (R00502, EC 2.7.7.64). Catalysed by UDP-sugar pyrophosphorylase: 112284456, 112291294.
  UDP-L-arabinose <=> UDP-L-arabinofuranose (R09009, EC 5.4.99.30). Catalysed by reversibly glycosylated polypeptide / UDP-arabinopyranose mutase: 112283888, 112286272, 112286317, 112287149, 112292357, 112292358, 112292854.
  Arabinan <=> L-Arabinose. Arabinan + H2O <=> Arabinan + L-Arabinose (R01762, EC 3.2.1.55). Catalysed by alpha-L-arabinofuranosidase: 112283120, 112293280.
  UDP-D-galacturonate <=> Pectin. n UDP-D-galacturonate <=> n UDP + Pectin (R05191, EC 2.4.1.43). Catalysed by alpha-1,4-galacturonosyltransferase: 112275249, 112282189, 112283358, 112286275, 112289320, 112294521.
  Lactose <=> alpha-D-Glucose + D-Galactose. Lactose + H2O <=> alpha-D-Glucose + D-Galactose (R01678, EC 3.2.1.23). Catalysed by beta-galactosidase: 112284787; beta-galactosidase: 112277962, 112290127.
  alpha-D-Galactosyl-(1->3)-1D-myo-inositol <=> Raffinose. alpha-D-Galactosyl-(1->3)-1D-myo-inositol + Sucrose <=> myo-Inositol + Raffinose (R02411, EC 2.4.1.82). Catalysed by raffinose synthase: 112276063, 112285759.
  Raffinose <=> Sucrose. Raffinose + H2O <=> D-Galactose + Sucrose (R01103, EC 3.2.1.22). Catalysed by alpha-galactosidase: 112295561.
  Raffinose <=> Melibiose. Raffinose + H2O <=> Melibiose + D-Fructose (R02410, EC 3.2.1.26). Catalysed by beta-fructofuranosidase: 112275506, 112276533, 112279070, 112283601, 112287801, 112292097.
  Melibiose <=> D-Glucose. Melibiose + H2O <=> D-Galactose + D-Glucose (R01101, EC 3.2.1.22). Catalysed by alpha-galactosidase: 112295561.
  Stachyose <=> D-Gal alpha 1->6D-Gal alpha 1->6D-Glucose. Stachyose + H2O <=> D-Gal alpha 1->6D-Gal alpha 1->6D-Glucose + D-Fructose (R03635, EC 3.2.1.26). Catalysed by beta-fructofuranosidase: 112275506, 112276533, 112279070, 112283601, 112287801, 112292097.
  D-Gal alpha 1->6D-Gal alpha 1->6D-Glucose <=> D-Galactose. D-Gal alpha 1->6D-Gal alpha 1->6D-Glucose + H2O <=> D-Galactose + Melibiose (R05549, EC 3.2.1.22). Catalysed by alpha-galactosidase: 112295561.
  Raffinose <=> Stachyose. Stachyose + H2O <=> Raffinose + D-Galactose (R03634, EC 3.2.1.22). Catalysed by alpha-galactosidase: 112295561.
  1-Alkyl-2-acylglycerol <=> 1-Alkyl-2-acylglycerophosphoethanolamine. CDP-ethanolamine + 1-Alkyl-2-acylglycerol <=> CMP + 1-Alkyl-2-acylglycerophosphoethanolamine (R06364, EC 2.7.8.1). Catalysed by ethanolaminephosphotransferase: 112291621, 112294051.
  sn-Glycerol 3-phosphate <=> Glycerol. sn-Glycerol 3-phosphate + H2O <=> Glycerol + Orthophosphate (R00841, EC 3.1.3.21). Catalysed by (DL)-glycerol-3-phosphatase: 112274581.
  sn-Glycerol 3-phosphate <=> Glycerone phosphate. sn-Glycerol 3-phosphate + NAD+ <=> Glycerone phosphate + NADH + H+ (R00842, EC 1.1.1.8). Catalysed by glycerol-3-phosphate dehydrogenase (NAD+): 112276299, 112277680, 112285846, 112292366, 112292879.
  sn-Glycerol 3-phosphate <=> Glycerol. ATP + Glycerol <=> ADP + sn-Glycerol 3-phosphate (R00847, EC 2.7.1.30). Catalysed by glycerol kinase: 112282612.
  sn-Glycerol 3-phosphate <=> Glycerone phosphate. sn-Glycerol 3-phosphate + FAD <=> Glycerone phosphate + FADH2 (R00848, EC 1.1.5.3). Catalysed by glycerol-3-phosphate dehydrogenase: 112281333.
  2-Acetyl-1-alkyl-sn-glycero-3-phosphocholine <=> 1-Organyl-2-lyso-sn-glycero-3-phosphocholine. Acetyl-CoA + 1-Organyl-2-lyso-sn-glycero-3-phosphocholine <=> CoA + 2-Acetyl-1-alkyl-sn-glycero-3-phosphocholine (R03437, EC 2.3.1.67). Catalysed by lysophosphatidylcholine acyltransferase / lyso-PAF acetyltransferase: 112281520, 112282728, 112283981, 112284885, 112285113, 112288758, 112288894, 112290702; lysophospholipid acyltransferase: 112283854, 112284783, 112288674.
  1-Organyl-2-lyso-sn-glycero-3-phosphocholine <=> 1-Radyl-2-acyl-sn-glycero-3-phosphocholine. Acyl-CoA + 1-Organyl-2-lyso-sn-glycero-3-phosphocholine <=> CoA + 1-Radyl-2-acyl-sn-glycero-3-phosphocholine (R03438, EC 2.3.1.23). Catalysed by lysophosphatidylcholine acyltransferase / lyso-PAF acetyltransferase: 112281520, 112282728, 112283981, 112284885, 112285113, 112288758, 112288894, 112290702.
  1-Organyl-2-lyso-sn-glycero-3-phosphocholine <=> 1-Radyl-2-acyl-sn-glycero-3-phosphocholine. 1-Radyl-2-acyl-sn-glycero-3-phosphocholine + H2O <=> 1-Organyl-2-lyso-sn-glycero-3-phosphocholine + Carboxylate (R07387, EC 3.1.1.4). Catalysed by secretory phospholipase A2: 112273842, 112285330; TAG lipase / steryl ester hydrolase / phospholipase A2 / LPA acyltransferase: 112273904, 112284792, 112289043.
  2-Acetyl-1-alkyl-sn-glycero-3-phosphocholine <=> 1-Organyl-2-lyso-sn-glycero-3-phosphocholine. 2-Acetyl-1-alkyl-sn-glycero-3-phosphocholine + H2O <=> 1-Organyl-2-lyso-sn-glycero-3-phosphocholine + Acetate (R04452, EC 3.1.1.47). Catalysed by platelet-activating factor acetylhydrolase: 112280495, 112283265, 112289615, 112293777.
  1,2-Diacyl-sn-glycerol <=> Phosphatidate. ATP + 1,2-Diacyl-sn-glycerol <=> ADP + Phosphatidate (R02240, EC 2.7.1.107). Catalysed by diacylglycerol kinase (ATP): 112280205, 112286642, 112292549.
  1,2-Diacyl-3-beta-D-galactosyl-sn-glycerol <=> 1,2-Diacyl-sn-glycerol. UDP-alpha-D-galactose + 1,2-Diacyl-sn-glycerol <=> UDP + 1,2-Diacyl-3-beta-D-galactosyl-sn-glycerol (R02691, EC 2.4.1.46). Catalysed by 1,2-diacylglycerol 3-beta-galactosyltransferase: 112295608, 112296119.
  1,2-Diacyl-sn-glycerol <=> Triacylglycerol. Phospholipid + 1,2-Diacyl-sn-glycerol <=> Lysophospholipid + Triacylglycerol (R05333, EC 2.3.1.158). Catalysed by phospholipid:diacylglycerol acyltransferase: 112275614.
  1,2-Diacyl-3-beta-D-galactosyl-sn-glycerol <=> Digalactosyl-diacylglycerol. 1,2-Diacyl-3-beta-D-galactosyl-sn-glycerol + UDP-alpha-D-galactose <=> Digalactosyl-diacylglycerol + UDP (R04469, EC 2.4.1.241). Catalysed by digalactosyldiacylglycerol synthase: 112273247, 112276128, 112284585, 112288652.
  1,2-Diacyl-3-beta-D-galactosyl-sn-glycerol <=> 1,2-Diacyl-3-O-[beta-D-galactosyl-(1->6)-beta-D-galactosyl]-sn-glycerol. 2 1,2-Diacyl-3-beta-D-galactosyl-sn-glycerol <=> 1,2-Diacyl-3-O-[beta-D-galactosyl-(1->6)-beta-D-galactosyl]-sn-glycerol + 1,2-Diacyl-sn-glycerol (R04472, EC 2.4.1.184). Catalysed by galactolipid galactosyltransferase: 112279995, 112290514.
  delta-Carotene <=> epsilon-Carotene (R07840, EC 5.5.1.18). Catalysed by lycopene epsilon-cyclase: 112284858, 112288918.
  3-(Methylthio)propanoate <=> 1,2-Dihydroxy-5-(methylthio)pent-1-en-3-one. 1,2-Dihydroxy-5-(methylthio)pent-1-en-3-one + Oxygen <=> 3-(Methylthio)propanoate + Formate + CO (R07363, EC 1.13.11.53). Catalysed by 1,2-dihydroxy-3-keto-5-methylthiopentene dioxygenase: 112277935, 112279561, 112280915, 112287527, 112290111, 112291272, 112291421, 112294371.
  Phytic acid <=> 1-Diphosinositol pentakisphosphate. ATP + Phytic acid <=> ADP + 1-Diphosinositol pentakisphosphate (R05799, EC 2.7.4.24). Catalysed by inositol-hexakisphosphate/diphosphoinositol-pentakisphosphate 1-kinase: 112280341, 112289709.
  5-PP-InsP5 <=> 1D-myo-Inositol 1,5-bis(diphosphate) 2,3,4,6-tetrakisphosphate. ATP + 5-PP-InsP5 <=> ADP + 1D-myo-Inositol 1,5-bis(diphosphate) 2,3,4,6-tetrakisphosphate (R08964, EC 2.7.4.24). Catalysed by inositol-hexakisphosphate/diphosphoinositol-pentakisphosphate 1-kinase: 112280341, 112289709.
  Lactosylceramide <=> Globotriaosylceramide. H2O + Globotriaosylceramide <=> D-Galactose + Lactosylceramide (R05961, EC 3.2.1.22). Catalysed by alpha-galactosidase: 112295561.
  Globotriaosylceramide <=> Globoside. H2O + Globoside <=> N-Acetyl-D-galactosamine + Globotriaosylceramide (R05963, EC 3.2.1.52). Catalysed by hexosaminidase: 112289256, 112295355.
  Globoside <=> IV4-alpha-Gal-Gb4Cer. UDP-D-galactose + Globoside <=> UDP + IV4-alpha-Gal-Gb4Cer (R11376, EC 2.4.1.228). Catalysed by lactosylceramide 4-alpha-galactosyltransferase: 112286443, 112288960.
  NORint <=> NOR2 antigen. UDP-D-galactose + NORint <=> UDP + NOR2 antigen (R11377, EC 2.4.1.228). Catalysed by lactosylceramide 4-alpha-galactosyltransferase: 112286443, 112288960.
  GM2 <=> GM1. GM1 + H2O <=> GM2 + D-Galactose (R06010, EC 3.2.1.23). Catalysed by beta-galactosidase: 112277962, 112290127.
  GM3 <=> GM2. GM2 + H2O <=> GM3 + N-Acetyl-D-galactosamine (R06004, EC 3.2.1.52). Catalysed by hexosaminidase: 112289256, 112295355.
  Pectate <=> D-Galacturonate. Pectate + H2O <=> D-Galacturonate + Pectate (R01982, EC 3.2.1.15). Catalysed by polygalacturonase: 112292303.
  Pectate <=> 4-(4-Deoxy-alpha-D-gluc-4-enuronosyl)-D-galacturonate. Pectate <=> 4-(4-Deoxy-alpha-D-gluc-4-enuronosyl)-D-galacturonate + Pectate (R02361, EC 4.2.2.2). Catalysed by pectate lyase: 112273129, 112273865, 112274279, 112274484, 112274649, 112275390, 112276225, 112278618, 112278970, 112278978, 112279004, 112279568, 112279740, 112279947, 112281007, 112284982, 112284983, 112287683, 112288410, 112290509, 112290812, 112290925, 112292845, 112294165, 112295527.
  Phosphatidylethanolamine <=> Phosphatidate. Phosphatidylethanolamine + H2O <=> Ethanolamine + Phosphatidate (R02051, EC 3.1.4.4). Catalysed by phospholipase D1/2: 112273281, 112275153, 112275775, 112275898, 112284812, 112286009, 112287898, 112289712, 112290552, 112291313, 112295160; phospholipase D3/4: 112280102.
  Phosphatidylethanolamine <=> Phosphatidylserine. Phosphatidylethanolamine + L-Serine <=> Phosphatidylserine + Ethanolamine (R07376, EC 2.7.8.29). Catalysed by phosphatidylserine synthase 2: 112278017, 112281293.
  CDP-diacylglycerol <=> Phosphatidylglycerophosphate. CDP-diacylglycerol + sn-Glycerol 3-phosphate <=> CMP + Phosphatidylglycerophosphate (R01801, EC 2.7.8.5). Catalysed by CDP-diacylglycerol---glycerol-3-phosphate 3-phosphatidyltransferase: 112285029, 112288334, 112288676, 112291414.
  Phosphatidylglycerophosphate <=> Phosphatidylglycerol. Phosphatidylglycerophosphate + H2O <=> Phosphatidylglycerol + Orthophosphate (R02029, EC 3.1.3.27). Catalysed by phosphatidylglycerophosphatase: 112280904.
  CDP-diacylglycerol + Phosphatidylglycerol <=> Cardiolipin. Phosphatidylglycerol + CDP-diacylglycerol <=> Cardiolipin + CMP (R02030, EC 2.7.8.41). Catalysed by cardiolipin synthase (CMP-forming): 112289545.
  D-Glucose 6-phosphate <=> D-Glucose. ATP + D-Glucose <=> ADP + D-Glucose 6-phosphate (R00299, EC 2.7.1.1). Catalysed by hexokinase: 112274461, 112274677, 112276147, 112278758, 112286038, 112287299, 112291479, 112292192, 112292329, 112294977, 112296150.
  D-Glucose 6-phosphate <=> D-Fructose 6-phosphate (R00771, EC 5.3.1.9). Catalysed by glucose-6-phosphate isomerase: 112277588, 112278436, 112282436, 112283646, 112293715.
  D-Glucose 6-phosphate <=> 1D-myo-Inositol 3-phosphate (R07324, EC 5.5.1.4). Catalysed by myo-inositol-1-phosphate synthase: 112279681, 112280882.
  Lactosylceramide <=> Glucosylceramide. Lactosylceramide + H2O <=> Glucosylceramide + D-Galactose (R03355, EC 3.2.1.23). Catalysed by beta-galactosidase: 112284787; beta-galactosidase: 112277962, 112290127.
  Lactosylceramide sulfate <=> Gangliotriaosylceramide-II3 sulfate. Gangliotriaosylceramide-II3 sulfate + H2O <=> Lactosylceramide sulfate + N-Acetyl-D-galactosamine (R12963, EC 3.2.1.52). Catalysed by hexosaminidase: 112289256, 112295355.
  Glutathione <=> Cys-Gly. Glutathione + H2O <=> Cys-Gly + L-Glutamate (R00494, EC 3.4.19.13). Catalysed by gamma-glutamyltranspeptidase / glutathione hydrolase / leukotriene-C4 hydrolase: 112282076.
  Cys-Gly <=> Glycine + L-Cysteine. Cys-Gly + H2O <=> L-Cysteine + Glycine (R00899, EC 3.4.11.1, 3.4.11.2). Catalysed by leucyl aminopeptidase: 112287623, 112295126; aminopeptidase N: 112277956, 112286615, 112292526.
  Glutathione <=> (5-L-Glutamyl)-L-amino acid. Glutathione + L-Amino acid <=> Cys-Gly + (5-L-Glutamyl)-L-amino acid (R01262, EC 2.3.2.2). Catalysed by gamma-glutamyltranspeptidase / glutathione hydrolase / leukotriene-C4 hydrolase: 112282076.
  (5-L-Glutamyl)-L-amino acid <=> 5-Oxoproline. (5-L-Glutamyl)-L-amino acid <=> 5-Oxoproline + L-Amino acid (R03749, EC 4.3.2.9). Catalysed by gamma-glutamylcyclotransferase, plant: 112280397, 112281175, 112285362, 112288003, 112289734.
  Glutathione <=> R-S-Glutathione. RX + Glutathione <=> Halide + R-S-Glutathione (R03522, EC 2.5.1.18). Catalysed by glutathione S-transferase: 112275763, 112277674, 112281303, 112283304, 112284321, 112284925, 112284977, 112287584, 112289177, 112289817, 112290253, 112290256, 112292619, 112292841, 112294079, 112294428, 112294592; glutathione S-transferase kappa 1: 112282132; glutathione dehydrogenase/transferase: 112273233, 112275199, 112292200.
  R-S-Glutathione <=> R-S-Cysteinylglycine. R-S-Glutathione + H2O <=> R-S-Cysteinylglycine + L-Glutamate (R03916, EC 2.3.2.2). Catalysed by gamma-glutamyltranspeptidase / glutathione hydrolase / leukotriene-C4 hydrolase: 112282076.
  R-S-Cysteinylglycine <=> S-Substituted L-cysteine. R-S-Cysteinylglycine + H2O <=> S-Substituted L-cysteine + Glycine (R04951, EC 3.4.11.1, 3.4.11.2). Catalysed by leucyl aminopeptidase: 112287623, 112295126; aminopeptidase N: 112277956, 112286615, 112292526.
  Glutathione disulfide <=> Glutathione. 2 Glutathione + NADP+ <=> Glutathione disulfide + NADPH + H+ (R00115, EC 1.8.1.7). Catalysed by glutathione reductase (NADPH): 112281223, 112282001.
  Glutathione disulfide <=> Glutathione. Hydrogen peroxide + 2 Glutathione <=> Glutathione disulfide + 2 H2O (R00274, EC 1.11.1.9). Catalysed by glutathione peroxidase: 112282137, 112294686.
  Glutathione disulfide <=> Glutathione. 2 Glutathione + ROOH <=> Glutathione disulfide + H2O + ROH (R12578, EC 1.11.1.27). Catalysed by peroxiredoxin 6: 112274798, 112287677.
  Paragloboside <=> IV4Gala-nLc4-Cer. UDP-D-galactose + Paragloboside <=> UDP + IV4Gala-nLc4-Cer (R11375, EC 2.4.1.228). Catalysed by lactosylceramide 4-alpha-galactosyltransferase: 112286443, 112288960.
  Dolichyl diphosphate <=> Dolichyl phosphate. Dolichyl diphosphate + H2O <=> Dolichyl phosphate + Orthophosphate (R01004, EC 3.6.1.43). Catalysed by dolichyldiphosphatase: 112282411, 112293688.
  Peptide <=> L-Proline. Peptide + H2O <=> L-Proline + Peptide (R00135, EC 3.4.11.5). Catalysed by proline iminopeptidase: 112281485.
  Pyridoxal <=> Pyridoxal phosphate. Pyridoxal phosphate + H2O <=> Pyridoxal + Orthophosphate (R00173, EC 3.1.3.74). Catalysed by pyridoxal phosphate phosphatase PHOSPHO2: 112295379.
  P1,P3-Bis(5'-adenosyl) triphosphate <=> ADP. P1,P3-Bis(5'-adenosyl) triphosphate + H2O <=> ADP + AMP (R00187, EC 3.6.1.29). Catalysed by bis(5'-adenosyl)-triphosphatase: 112281357.
  L-Asparagine <=> L-Aspartate. L-Asparagine + H2O <=> L-Aspartate + Ammonia (R00485, EC 3.5.1.1). Catalysed by L-asparaginase / beta-aspartyl-peptidase: 112273300, 112276065, 112286140, 112291323.
  Formamide <=> Ammonia. Formamide + H2O <=> Formate + Ammonia (R00524, EC 3.5.1.49). Catalysed by formamidase: 112279244.
  L-Asparagine <=> L-Aspartate. ATP + L-Aspartate + L-Glutamine + H2O <=> AMP + Diphosphate + L-Asparagine + L-Glutamate (R00578, EC 6.3.5.4). Catalysed by asparagine synthase (glutamine-hydrolysing): 112273559, 112276901, 112282879.
  ITP <=> IDP. ITP + H2O <=> IDP + Orthophosphate (R00719, EC 3.6.1.5). Catalysed by apyrase: 112273447, 112276037, 112286663; apyrase: 112273613, 112276123.
  IDP <=> IMP. IDP + H2O <=> IMP + Orthophosphate (R00961, EC 3.6.1.5). Catalysed by apyrase: 112273447, 112276037, 112286663; apyrase: 112273613, 112276123.
  ITP <=> IMP. ITP + H2O <=> IMP + Diphosphate (R00720, EC 3.6.1.66). Catalysed by XTP/dITP diphosphohydrolase: 112293084.
  ITP <=> IDP. ATP + IDP <=> ADP + ITP (R00722, EC 2.7.4.6). Catalysed by nucleoside-diphosphate kinase: 112277825, 112278538, 112278779, 112279074, 112280100, 112289340, 112290442, 112293416.
  Ethanol <=> Acetaldehyde. Ethanol + NADP+ <=> Acetaldehyde + NADPH + H+ (R00746, EC 1.1.1.2). Catalysed by alcohol dehydrogenase (NADP+): 112282467, 112287463, 112290038.
  Ethanol <=> Acetaldehyde. Ethanol + NAD+ <=> Acetaldehyde + NADH + H+ (R00754, EC 1.1.1.1). Catalysed by S-(hydroxymethyl)glutathione dehydrogenase / alcohol dehydrogenase: 112274159, 112290780, 112294548, 112295757.
  2-(alpha-Hydroxyethyl)thiamine diphosphate <=> Acetaldehyde. Acetaldehyde + Thiamin diphosphate <=> 2-(alpha-Hydroxyethyl)thiamine diphosphate (R00755, EC 4.1.1.1). Catalysed by pyruvate decarboxylase: 112272626, 112279835, 112280335, 112280457, 112294195.
  Sucrose 6'-phosphate <=> UDP-glucose. UDP-glucose + D-Fructose 6-phosphate <=> UDP + Sucrose 6'-phosphate (R00766, EC 2.4.1.14). Catalysed by sucrose-phosphate synthase: 112286574, 112292429.
  D-Sorbitol <=> D-Fructose. D-Sorbitol + NAD+ <=> D-Fructose + NADH + H+ (R00875, EC 1.1.1.14). Catalysed by L-iditol 2-dehydrogenase: 112280306, 112291657.
  Dolichyl phosphate D-mannose <=> GDP-mannose + Dolichyl phosphate. GDP-mannose + Dolichyl phosphate <=> GDP + Dolichyl phosphate D-mannose (R01009, EC 2.4.1.83). Catalysed by dolichol-phosphate mannosyltransferase: 112290205; dolichol phosphate-mannose biosynthesis regulatory protein: 112274769; dolichol-phosphate mannosyltransferase subunit 3: 112273050.
  D-Ribose <=> D-Ribose 5-phosphate. ATP + D-Ribose <=> ADP + D-Ribose 5-phosphate (R01051, EC 2.7.1.15). Catalysed by ribokinase: 112282766, 112284086.
  ADP-ribose <=> D-Ribose 5-phosphate. ADP-ribose + H2O <=> AMP + D-Ribose 5-phosphate (R01054, EC 3.6.1.13, 3.6.1.53). Catalysed by manganese-dependent ADP-ribose/CDP-alcohol diphosphatase: 112276109, 112292179; ADP-ribose/FAD diphosphatase: 112289210.
  L-Asparagine <=> 3-Cyano-L-alanine. L-Asparagine <=> 3-Cyano-L-alanine + H2O (R01267, EC 3.5.5.4, 4.2.1.65). Catalysed by beta-cyano-L-alanine hydratase/nitrilase: 112274445.
  Nicotinamide-beta-riboside <=> Nicotinamide. Nicotinamide-beta-riboside + H2O <=> Nicotinamide + D-Ribose (R01273, EC 3.2.2.3). Catalysed by uridine nucleosidase: 112278180, 112280662, 112290800.
  2-Oxosuccinamate <=> Oxaloacetate. 2-Oxosuccinamate + H2O <=> Oxaloacetate + Ammonia (R00348, EC 3.5.1.3). Catalysed by omega-amidase: 112282249, 112293059.
  Acyl-[acyl-carrier protein] <=> trans-2,3-Dehydroacyl-[acyl-carrier protein]. Acyl-[acyl-carrier protein] + NADP+ <=> trans-2,3-Dehydroacyl-[acyl-carrier protein] + NADPH + H+ (R01404, EC 1.3.1.10, 1.3.1.-). Catalysed by enoyl-[acyl-carrier protein] reductase I: 112287039, 112292915; mitochondrial enoyl-[acyl-carrier protein] reductase / trans-2-enoyl-CoA reductase: 112274334, 112287087.
